Folate biosynthesis in Clostridioides difficile 630
Subsystem of Clostridium difficile 630 (csbl/Jenior_CdifficileGENRE_2021), a genome-scale metabolic model of Clostridioides difficile 630. It holds 13 reactions and 8 genes.
The model file names no subsystems; reactions are grouped by the subsystem or pathway that their identifiers have in BiGG, VMH, KEGG or MetaCyc, so a group may be only a fragment of its pathway.

- L-Glutamine + Chorismate ⇌ L-Glutamate + ADC in the cytosol. chorismate:L-glutamine aminotransferase (EC 2.6.1.85), encoded by 272563_._8_._peg_._1517 or 272563_._8_._peg_._1518.
- ATP + L-Glutamate + Dihydropteroate → ADP + Phosphate + H+ + Dihydrofolate in the cytosol. 7,8-dihydropteroate:L-glutamate ligase (ADP-forming) (EC 6.3.2.12, 6.3.2.17), encoded by 272563_._8_._peg_._3406 and 272563_._8_._peg_._3406.
- ATP + L-Glutamate + Tetrahydrofolate → ADP + Phosphate + H+ + THF-L-glutamate in the cytosol. Tetrahydrofolate:L-glutamate gamma-ligase (ADP-forming) (EC 6.3.2.17), encoded by 272563_._8_._peg_._3406 and 272563_._8_._peg_._3406.
- ADC → Pyruvate + H+ + ABEE in the cytosol. 4-amino-4-deoxychorismate pyruvate-lyase (EC 4.1.3.38), encoded by 272563_._8_._peg_._1519.
- ABEE + 2-Amino-4-hydroxy-6-hydroxymethyl-7-8-dihydropteridinediphosphate → PPi + H+ + Dihydropteroate in the cytosol. 2-amino-4-hydroxy-6-hydroxymethyl-7,8-dihydropteridine-diphosphate:4-aminobenzoate 2-amino-4-hydroxydihydropteridine-6-methenyltransferase (EC 2.5.1.15), encoded by 272563_._8_._peg_._1522 or 272563_._8_._peg_._1925.
- ABEE + 6-hydroxymethyl dihydropterin ⇌ H2O + Dihydropteroate in the cytosol. 2-amino-4-hydroxy-6-hydroxymethyl-7,8-dihydropteridine:4-aminobenzoate 2-amino-4-hydroxydihydropteridine-6-methenyltransferase (EC 2.5.1.15), encoded by 272563_._8_._peg_._1522 or 272563_._8_._peg_._1925.
- H2O + GTP → Formamidopyrimidine nucleoside triphosphate in the cytosol. GTP 8,9-hydrolase (EC 3.5.4.16), no gene assigned.
- H2O + Formamidopyrimidine nucleoside triphosphate ⇌ Formate + H+ + 2,5-Diaminopyrimidine nucleoside triphosphate in the cytosol. formamidopyrimidine nucleoside triphosphate amidohydrolase (EC 3.5.4.16), no gene assigned.
- 2,5-Diaminopyrimidine nucleoside triphosphate ⇌ 2,5-Diamino-6-(5'-triphosphoryl-3',4'-trihydroxy-2'-oxopentyl)- amino-4-oxopyrimidine in the cytosol. 2,5-Diaminopyrimidine nucleoside triphosphate mutase (EC 3.5.4.16), no gene assigned.
- 2,5-Diamino-6-(5'-triphosphoryl-3',4'-trihydroxy-2'-oxopentyl)- amino-4-oxopyrimidine → H2O + 7,8-Dihydroneopterin 3'-triphosphate in the cytosol. 2-Amino-4-hydroxy-6-(erythro-1,2,3-trihydroxypropyl) dihydropteridine triphosphate hydrolase (EC 3.5.4.16), no gene assigned.
- 3 H2O + 7,8-Dihydroneopterin 3'-triphosphate → 3 Phosphate + 3 H+ + Dihydroneopterin in the cytosol. 2-Amino-4-hydroxy-6-(erythro-1,2,3-trihydroxypropyl) dihydropteridine triphosphate phosphohydrolase (alkaline optimum) (EC 3.1.3.1), no gene assigned.
- Dihydroneopterin ⇌ Glycolaldehyde + 6-hydroxymethyl dihydropterin in the cytosol. 2-amino-4-hydroxy-6-(D-erythro-1,2,3-trihydroxypropyl)-7,8-dihydropteridine glycolaldehyde-lyase (EC 4.1.2.25), encoded by 272563_._8_._peg_._1523.
- ATP + 6-hydroxymethyl dihydropterin → AMP + H+ + 2-Amino-4-hydroxy-6-hydroxymethyl-7-8-dihydropteridinediphosphate in the cytosol. ATP:2-amino-4-hydroxy-6-hydroxymethyl-7,8-dihydropteridine 6'-pyrophosphotransferase (EC 2.7.6.3), encoded by 272563_._8_._peg_._1524.